AGORA2 Helicobacter pylori Hp P 13b: Heme synthesis
Organism: Helicobacter pylori Hp P 13b
8 reactions and 8 genes.
Reactions are grouped by the subsystem they have in other AGORA2 strains.

- Fe2+ + Protoporphyrin -> 2 H+ + Protoheme in the cytoplasm. Ferrochelatase, Cytosol, encoded by AYS36_RS03115. MetaNetX MNXR70157.
- L-Glutamate 1-semialdehyde <-> 5-Amino-4-oxopentanoate in the cytoplasm. glutamate-1-semialdehyde aminotransferase (EC 5.4.3.8), encoded by AYS36_RS01960. MetaNetX MNXR2422.
- 2 5-Amino-4-oxopentanoate -> 2 H2O + H+ + Porphobilinogen in the cytoplasm. Porphobilinogen Synthase (EC 4.2.1.24), encoded by AYS36_RS01225. Rhea 24067; KEGG R00036; MetaNetX MNXR103095.
- H2O + 4 Porphobilinogen -> Hydroxymethylbilane + 4 Ammonium in the cytoplasm. Hydroxymethylbilane Synthase (EC 2.5.1.61, 4.3.1.8), encoded by AYS36_RS01615. Rhea 13188; KEGG R00084; MetaNetX MNXR100658.
- Hydroxymethylbilane -> H2O + Uroporphyrinogen III in the cytoplasm. Uroporphyrinogen-Iii Synthase (EC 4.2.1.75), encoded by AYS36_RS06625 or WP_001207064.1. KEGG R03165; MetaNetX MNXR105139.
- 4 H+ + Uroporphyrinogen III -> 4 CO2 + Coproporphyrinogen III in the cytoplasm. Uroporphyrinogen Decarboxylase (Uroporphyrinogen Iii) (EC 4.1.1.37), encoded by AYS36_RS04080. KEGG R03197; MetaNetX MNXR105140.
- Coproporphyrinogen III + 2 H+ + O2 -> 2 CO2 + 2 H2O + Protoporphyrinogen IX in the cytoplasm. Coproporphyrinogen Oxidase (O2 Required) (EC 1.3.3.3), encoded by AYS36_RS06635. Rhea 18260; KEGG R03220; MetaNetX MNXR96880.
- UroporphyrinogenI + 4 H+ -> 4 CO2 + Coproporphyrinogen I in the cytoplasm. uroporphyrinogen decarboxylase (uroporphyrinogen I) (EC 4.1.1.37), encoded by AYS36_RS04080. MetaNetX MNXR5289.